One subsystem of 2702.476 (emmamglass/bacterialvaginosis_interactions), a genome-scale metabolic model of Gardnerella vaginalis: 12 reactions and 14 genes.
The model file names no subsystems; reactions are grouped by the subsystem or pathway that their identifiers have in BiGG, VMH, KEGG or MetaCyc, so a group may be only a fragment of its pathway.
The model names genes by KEGG entries, such as now:GBF35_11770. These are probably homologs, not this organism's own genes.

reaction | equation | compartment | EC | gene rule | PMID
D-Glucoside glucohydrolase | D-Glucoside + H2O <=> D-Glucose + ROH | cytosol | 3.2.1.21 | now:GBF35_11770 | -
1,4-beta-D-Glucan glucohydrolase | Cellohexaose + H2O <=> Cellopentaose + D-Glucose | cytosol | 3.2.1.74 | - | -
1,4-beta-D-Glucan glucohydrolase | H2O + Cellopentaose <=> Cellotetraose + ALPHA-D-GLUCOSE | cytosol | 3.2.1.74 | - | -
Isomaltose 6-alpha-D-glucanohydrolase | Brachiose + H2O <=> beta-D-Glucose + ALPHA-D-GLUCOSE | cytosol | 3.2.1.10 | gvh:HMPREF9231_0082 | -
Cellobiose Glucohydrolase | CELB + H2O <=> 2 beta-D-Glucose | cytosol | 3.2.1.21 | now:GBF35_11770 | -
maltose glucohydrolase | Maltose + H2O <=> 2 ALPHA-D-GLUCOSE | cytosol | 3.2.1.20 | fln:FLA_4894 | -
R06088 | H2O + Sucrose <=> ALPHA-D-GLUCOSE + FRUCTOSE | cytosol | 3.2.1.20, 3.2.1.26, 3.2.1.48 | fln:FLA_4894 | -
1,4-beta-D-Glucan glucohydrolase | H2O + Celloheptaose <=> Cellohexaose + ALPHA-D-GLUCOSE | cytosol | 3.2.1.74 | - | -
Hexokinase | FRUCTOSE + ATP <=> ADP + H+ + 6-O-phosphonato-beta-D-fructofuranose | cytosol | 2.7.1.1, 2.7.1.4 | gvh:HMPREF9231_0350 | -
1,4-alpha-D-Glucan:orthophosphate alpha-D-glucosyltransferase | Glucose-1-phosphate + Amylose <=> Starch + Phosphate | cytosol | 2.4.1.1 | gvh:HMPREF9231_1311 or gvg:HMPREF0421_20237 or cpf:CPF_1087 or gvg:HMPREF0421_21227 or gvg:HMPREF0421_21288 or thf:MA03_05655 or gvh:HMPREF9231_0024 or gva:HMPREF0424_0610 | -
Maltose alpha-D-glucosylmutase | Maltose <=> TRHL | cytosol | 5.4.99.16 | gvg:HMPREF0421_20243 | -
beta-D-Glucose 1-phosphate 1,6-phosphomutase | beta-D-Glucose 1-phosphate <=> beta-D-Glucose 6-phosphate | cytosol | 5.4.2.6 | aarg:Aargi30884_05980 | -

Genes: now:GBF35_11770, gvh:HMPREF9231_1311, gvg:HMPREF0421_20237, cpf:CPF_1087, gvg:HMPREF0421_21227, gvg:HMPREF0421_21288, thf:MA03_05655, gvh:HMPREF9231_0024, gva:HMPREF0424_0610, gvh:HMPREF9231_0350, gvh:HMPREF9231_0082, fln:FLA_4894, gvg:HMPREF0421_20243, aarg:Aargi30884_05980

Subsystem: Starch and sucrose metabolism